EMBL GEMs Roseburia faecis 2789STDY5608863: Amino Acid Metabolism
Organism: Roseburia faecis 2789STDY5608863
5 reactions and 5 genes.
The model file names no subsystems; reactions are grouped by the subsystem or pathway that their identifiers have in BiGG, VMH, KEGG or MetaCyc, so a group may be only a fragment of its pathway.

reaction | equation | compartment | EC | gene rule | PMID
Carboxyspermidine dehydrogenase | L-Aspartate 4-semialdehyde + H+ + Nicotinamide adenine dinucleotide phosphate - reduced + Putrescine -> H2O + Nicotinamide adenine dinucleotide phosphate + Carboxyspermidine | cytosol | 1.5.1.43 | WP_055263982.1 | -
Carboxynorspermidine decarboxylase | H+ + Carboxyspermidine -> CO2 + Spermidine | cytosol | 4.1.1.96 | WP_055263980.1 | -
Pyridoxal-5-phosphate synthase | Glyceraldehyde 3-phosphate + L-Glutamine + Alpha-D-Ribose 5-phosphate -> L-Glutamate + H+ + 3 H2O + Phosphate + Pyridoxal 5'-phosphate | cytosol | - | pdxS and WP_055261680.1 | -
Ornithine transacetylase | N2-Acetyl-L-ornithine + L-Glutamate <-> N-Acetyl-L-glutamate + Ornithine | cytosol | 2.3.1.35 | argJ | -
Phosphoserine:homoserine phosphotransferase | L-Homoserine + O-Phospho-L-serine -> O-Phospho-L-homoserine + L-Serine | cytosol | - | - | -

Genes: WP_055263980.1, WP_055263982.1, argJ, pdxS, WP_055261680.1